AGORA2 Klebsiella pneumoniae UHKPC01: Vitamin B6 metabolism
Organism: Klebsiella pneumoniae UHKPC01
15 reactions and 26 genes.
Reactions are grouped by the subsystem they have in other AGORA2 strains.

- D-Erythrose 4-phosphate + H2O + NAD+ ⇌ 4-Phospho-D-erythronate + 2 H+ + NADH in the cytoplasm. Erythrose 4-phosphate dehydrogenase (EC 1.2.1.72), encoded by 1284811.3.591.peg or 1284811.3.592.peg. MetaNetX MNXR1822.
- 4-Phospho-D-erythronate + NAD+ ⇌ H+ + NADH + 2-Oxo-3-hydroxy-4-phosphobutanoate in the cytoplasm. Erythronate 4-phosphate (4per) dehydrogenase (EC 1.1.1.290), encoded by 1284811.3.1483_3.peg or 1284811.3.2897_4.peg or 1284811.3.3836_4.peg or 1284811.3.4145_4.peg or 1284811.3.4146_4.peg. MetaNetX MNXR4160.
- L-glutamate + 2-Oxo-3-hydroxy-4-phosphobutanoate ⇌ 2-Oxoglutarate + O-Phospho-4-hydroxy-L-threonine in the cytoplasm. O-Phospho-4-hydroxy-L-threonine:2-oxoglutarate aminotransferase (EC 2.6.1.52), encoded by 1284811.3.710.peg. MetaNetX MNXR32039.
- H2O + O-Phospho-4-hydroxy-L-threonine → 4-Hydroxy-L-threonine + phosphate in the cytoplasm. 4-Hydroxy-L-threonine synthase (EC 4.2.3.1), encoded by WP_002887863.1 or HK56_RS13655. MetaNetX MNXR239.
- NAD+ + O-Phospho-4-hydroxy-L-threonine ⇌ 2-Amino-3-oxo-4-phosphonooxybutyrate + H+ + NADH in the cytoplasm. NAD-dependent threonine 4-phosphate dehydrogenase (EC 1.1.1.262), encoded by 1284811.3.1256_7.peg or 1284811.3.2636_6.peg. MetaNetX MNXR85368.
- 2-Amino-3-oxo-4-phosphonooxybutyrate + H+ → 3-Amino-2-oxopropyl phosphate + CO2 in the cytoplasm. 4-hydroxythreonine-4-phosphate dehydrogenase (EC 1.1.1.262), encoded by WP_004151623.1 or HK56_RS20785 or HK56_RS13890. MetaNetX MNXR85587.
- 3-Amino-2-oxopropyl phosphate + 1-deoxy-D-xylulose 5-phosphate → 2 H2O + H+ + Pyridoxine 5-phosphate + phosphate in the cytoplasm. pyridoxine 5-phosphate synthase (EC 2.6.99.2), encoded by 1284811.3.3884.peg. MetaNetX MNXR8716.
- O2 + Pyridoxine 5-phosphate → Hydrogen peroxide + Pyridoxal 5-phosphate in the cytoplasm. Pyridoxine 5-Phosphate Oxidase (EC 1.4.3.5), encoded by 1284811.3.3351.peg. MetaNetX MNXR4138.
- H2O + Pyridoxal 5-phosphate → phosphate + Pyridoxal in the cytoplasm. Pyridoxal 5-Phosphate Phosphatase (EC 3.1.3.74), encoded by 1284811.3.3687_16.peg. Rhea 20536; KEGG R00173; MetaNetX MNXR103368.
- ATP + Pyridoxal → ADP + H+ + Pyridoxal 5-phosphate in the cytoplasm. Pyridoxal Kinase (EC 2.7.1.35), encoded by 1284811.3.3349_11.peg or 1284811.3.4008_11.peg. Rhea 10227; KEGG R00174; MetaNetX MNXR103361.
- NAD+ + Pyridoxine 5-phosphate → H+ + NADH + Pyridoxal 5-phosphate in the cytoplasm. pyridoxine 5-phosphate oxidase (anaerboic (EC 1.4.3.5), no gene assigned.
- NAD+ + O-Phospho-4-hydroxy-L-threonine ⇌ 3-Amino-2-oxopropyl phosphate + CO2 + NADH in the cytoplasm. 4-(phosphonooxy)threonine:NAD oxidoreductase, encoded by HK56_RS13890 or HK56_RS20785 or WP_004151623.1.
- ATP + Pyridoxamine → ADP + H+ + Pyridoxamine 5-phosphate in the cytoplasm. Pyridoxamine Kinase (EC 2.7.1.35), encoded by WP_002907739.1 or HK56_RS10370 or HK56_RS07110 or WP_002887853.1 or HK56_RS13650. Rhea 25107; KEGG R02493; MetaNetX MNXR103357.
- H2O + O2 + Pyridoxamine 5-phosphate → Hydrogen peroxide + Ammonium + Pyridoxal 5-phosphate in the cytoplasm. Pyridoxamine 5-Phosphate Oxidase (EC 1.4.3.5), encoded by HK56_RS10360. MetaNetX MNXR84084.
- ATP + Pyridoxine → ADP + H+ + Pyridoxine 5-phosphate in the cytoplasm. Pyridoxine Kinase (EC 2.7.1.35), encoded by HK56_RS07110 or WP_002907739.1 or HK56_RS10370 or WP_002887853.1 or HK56_RS13650. Rhea 25111; KEGG R01909; MetaNetX MNXR103362.

Genes: WP_002887863.1, HK56_RS13655, WP_004151623.1, HK56_RS20785, HK56_RS13890, 1284811.3.591.peg, 1284811.3.592.peg, 1284811.3.710.peg, 1284811.3.3351.peg, 1284811.3.3884.peg, 1284811.3.1483_3.peg, 1284811.3.2897_4.peg, 1284811.3.3836_4.peg, 1284811.3.4145_4.peg, 1284811.3.4146_4.peg, 1284811.3.1256_7.peg, 1284811.3.2636_6.peg, HK56_RS10360, WP_002907739.1, HK56_RS10370, HK56_RS07110, WP_002887853.1, HK56_RS13650, 1284811.3.3349_11.peg, 1284811.3.4008_11.peg, 1284811.3.3687_16.peg